Nucleotide Metabolism in an organism or community that the file does not name
Subsystem of draft (petemeng/metagenomics-best-practices), a genome-scale metabolic model of an organism or community that the file does not name. It holds 7 reactions and 6 genes.
The model file names no subsystems; reactions are grouped by the subsystem or pathway that their identifiers have in BiGG, VMH, KEGG or MetaCyc, so a group may be only a fragment of its pathway.

- AMP + Inorganic triphosphate ⇌ ADP + Diphosphate in the cytosol. Adenylate kinase (Inorganic triphosphate) (EC 2.7.4.3), encoded by SGB_021__k141_36353_11 or SGB_021__k141_7179_3.
- ATP + Ammonium + UTP → ADP + CTP + 2 H+ + Phosphate in the cytosol. CTP synthase  NH3 (EC 6.3.4.2), encoded by SGB_021__k141_52569_14.
- (S)-Dihydroorotate + NAD+ → H+ + NADH + Orotate in the cytosol. Dihydoorotic acid dehydrogenase NAD, encoded by SGB_021__k141_55216_13.
- Deoxyuridine + Phosphate ⇌ 2-Deoxy-D-ribose 1-phosphate + Uracil in the cytosol. Deoxyuridine phosphorylase, encoded by SGB_021__k141_45155_22.
- ATP + L-Glutamate + TRNA (Glu) → AMP + L-Glutamyl-tRNA(Glu) + Diphosphate in the cytosol. Glutamyl-tRNA synthetase, encoded by SGB_021__k141_39540_10.
- Cytidine + Phosphate ⇌ Cytosine + Alpha-D-Ribose 1-phosphate in the cytosol. Pyrimidine-nucleoside phosphorylase (cytosine), encoded by SGB_021__k141_45155_22.
- Phosphate + Uridine → Alpha-D-Ribose 1-phosphate + Uracil in the cytosol. Pyrimidine-nucleoside phosphorylase (uracil), encoded by SGB_021__k141_45155_22.

Genes: SGB_021__k141_36353_11, SGB_021__k141_7179_3, SGB_021__k141_52569_14, SGB_021__k141_55216_13, SGB_021__k141_45155_22, SGB_021__k141_39540_10